One subsystem of Path2Models BMID000000142636, a genome-scale metabolic model of Corynebacterium pseudotuberculosis 258: 14 reactions and 16 genes.
The model assigns no subsystems; reactions are grouped by the KEGG pathway of their KEGG reaction, so a group may be only a fragment of its pathway. Arrows are two-way because the pipeline did not curate directions.

reaction | equation | compartment | EC | gene rule | PMID
ATP:L-aspartate 4-phosphotransferase | ATP + L-aspartate(1-) ⇌ 4-phosphonato-L-aspartic acid(2-) + ADP | intracellular | 2.7.2.4 | Cp258_0181 | -
L-Aspartate-4-semialdehyde:NADP+ oxidoreductase (phosphorylating) | H(+) + 4-phosphonato-L-aspartic acid(2-) + NADPH ⇌ L-aspartate 4-semialdehyde + NADP(+) + phosphate | intracellular | 1.2.1.11 | Cp258_0183 | -
L-Homoserine:NAD+ oxidoreductase | H(+) + NADH(2-) + L-aspartate 4-semialdehyde ⇌ L-homoserine zwitterion + NAD(+) | intracellular | 1.1.1.3 | Cp258_0838 | -
L-homoserine:NADP+ oxidoreductase | H(+) + L-aspartate 4-semialdehyde + NADPH ⇌ L-homoserine zwitterion + NADP(+) | intracellular | 1.1.1.3 | Cp258_0838 | -
2,3,4,5-Tetrahydrodipicolinate:NADP+ oxidoreductase | H(+) + NADPH + (S)-2,3-dihydrodipicolinate ⇌ (S)-2,3,4,5-tetrahydrodipicolinate(2-) + NADP(+) | intracellular | 1.3.1.26 | Cp258_1286 | -
2,3,4,5-Tetrahydrodipicolinate:NAD+ oxidoreductase | H(+) + NADH(2-) + (S)-2,3-dihydrodipicolinate ⇌ (S)-2,3,4,5-tetrahydrodipicolinate(2-) + NAD(+) | intracellular | 1.3.1.26 | Cp258_1286 | -
Succinyl-CoA:2,3,4,5-tetrahydropyridine-2,6-dicarboxylate N-succinyltransferase | H2O + (S)-2,3,4,5-tetrahydrodipicolinate(2-) + succinyl-CoA(5-) ⇌ CoA + L-2-succinylamino-6-oxoheptanedioate(3-) | intracellular | 2.3.1.117 | Cp258_0781 or Cp258_0783 | -
L-aspartate-4-semialdehyde hydro-lyase [adding pyruvate and cyclizing; (2S,4S)-4-hydroxy-2,3,4,5-tetrahydrodipicolinate-forming] | pyruvate + L-aspartate 4-semialdehyde ⇌ H(+) + H2O + (4S)-4-hydroxy-2,3,4,5-tetrahydro-(2S)-dipicolinate | intracellular | 4.3.3.-, 4.3.3.7 | Cp258_1284 or Cp258_1639 or Cp258_2090 | -
UDP-N-acetylmuramoyl-L-alanyl-D-glutamyl-meso-2,6-diaminoheptanedioate:D-alanyl-D-alanine ligase(ADP-forming) | H(+) + UDP-N-acetylmuramoyl-L-alanyl-D-glutamyl-6-carboxy-L-lysyl-D-alanyl-D-alanine + ADP + phosphate ⇌ UDP-N-acetylmuramoyl-L-alanyl-D-gamma-glutamyl-meso-2,6-diaminoheptanedioate(4-) + ATP + D-alanyl-D-alanine | intracellular | 6.3.2.10, 6.3.2.15 | Cp258_1421 | -
UDP-N-acetylmuramoyl-L-alanyl-D-glutamate:(L)-meso-2,6-diaminoheptanedioate gamma-ligase (ADP-forming) | H(+) + UDP-N-acetylmuramoyl-L-alanyl-D-gamma-glutamyl-meso-2,6-diaminoheptanedioate(4-) + ADP + phosphate ⇌ ATP + meso-2,6-diaminopimelic acid dizwitterion + UDP-N-acetylmuramoyl-L-alanyl-D-glutamate(4-) | intracellular | 6.3.2.13 | Cp258_1422 | -
LL-2,6-Diaminoheptanedioate 2-epimerase | (2S,6S)-2,6-diaminopimelic acid dizwitterion ⇌ meso-2,6-diaminopimelic acid dizwitterion | intracellular | 5.1.1.7 | Cp258_1261 | -
meso-2,6-diaminoheptanedioate carboxy-lyase (L-lysine-forming) | H(+) + meso-2,6-diaminopimelic acid dizwitterion ⇌ CO(2) + L-lysinium(1+) | intracellular | 4.1.1.20 | Cp258_0626 or Cp258_0837 | -
N-Succinyl-LL-2,6-diaminoheptanedioate amidohydrolase | succinate(2-) + (2S,6S)-2,6-diaminopimelic acid dizwitterion ⇌ N-(3-carboxylatopropionyl)-LL-2,6-diaminopimelate(2-) + H2O | intracellular | 3.5.1.18 | Cp258_0784 | -
2-Hydroxybutane-1,2,4-tricarboxylate hydro-lyase | H2O + but-1-ene-1,2,4-tricarboxylate ⇌ (2R)-homocitrate | intracellular | 4.2.1.114, 4.2.1.36, 4.2.1.79 | Cp258_1093 | -

Genes: Cp258_0181, Cp258_0183, Cp258_0838, Cp258_1421, Cp258_1284, Cp258_1639, Cp258_2090, Cp258_1286, Cp258_0781, Cp258_0783, Cp258_0784, Cp258_1261, Cp258_0626, Cp258_0837, Cp258_1422, Cp258_1093

Subsystem: Lysine biosynthesis